One subsystem of Phenylobacterium-zucineum (paromita98/RECONSTRUCTION-OF-GENOME-SCALE-METABOLIC-MODEL), a genome-scale metabolic model of Phenylobacterium zucineum: 36 reactions and 6 genes.

- NAD + Ethanol <=> H+ + NADH + Acetaldehyde in the cytosol. Ethanol:NAD+ oxidoreductase (EC 1.1.1.1), no gene assigned.
- NAD + Glycerol <=> H+ + NADH + D-Glyceraldehyde in the cytosol. Glycerol:NAD+ oxidoreductase (EC 1.1.1.1), no gene assigned.
- NAD + Retinol <=> H+ + NADH + Retinal in the cytosol. Retinol:NAD+ oxidoreductase (EC 1.1.1.1), no gene assigned.
- H+ + NADH + Propanal <=> NAD + Optal in the cytosol. Propane-1,3-diol:NAD+ 1-oxidoreductase (EC 1.1.1.1), no gene assigned.
- NAD + 2-phenylethanol <=> H+ + NADH + alpha-Tolualdehyde in the cytosol. Phenylethylalcohol:NAD+ oxidoreductase (EC 1.1.1.1), no gene assigned.
- NAD + Tyrosol <=> H+ + NADH + 4-Hydroxyphenylacetaldehyde in the cytosol. 4-Hydroxyphenylethanol:NAD+ oxidoreductase (EC 1.1.1.1), no gene assigned.
- NAD + 5beta-Cholestane-3alpha,7alpha,26-triol <=> H+ + NADH + 3alpha,7alpha-Dihydroxy-5beta-cholestan-26-al in the cytosol. rxn03282 (EC 1.1.1.1), no gene assigned.
- NAD + 3,4-Dihydroxyphenylethyleneglycol <=> H+ + NADH + 3,4-Dihydroxymandelaldehyde in the cytosol. 3,4-Dihydroxyphenylethyleneglycol:NAD+ oxidoreductase (EC 1.1.1.1), no gene assigned.
- NAD + Isoamyl alcohol <=> H+ + NADH + 3-Methylbutanal in the cytosol. 3-Methylbutanol:NAD(P) oxidoreductase (EC 1.1.1.1), no gene assigned.
- NAD + 1-Naphthalenemethanol <=> H+ + NADH + 1-Naphthaldehyde in the cytosol. 1-hydroxymethylnaphthalene:NAD+ oxidoreductase (EC 1.1.1.1), no gene assigned.
- NAD + (2-Naphthyl)methanol <=> H+ + NADH + 2-Naphthaldehyde in the cytosol. (2-naphthyl)methanol:NAD+ oxidoreductase (EC 1.1.1.1), no gene assigned.
- H+ + NADH + Chloral hydrate => H2O + NAD + Trichloroethanol in the cytosol. Trichloroethanol:NAD+ oxidoreductase (EC 1.1.1.1), no gene assigned.
- H+ + NADH + Aldophosphamide <=> NAD + Alcophosphamide in the cytosol. alcophosphamide:NAD+ oxidoreductase (EC 1.1.1.1), no gene assigned.
- NAD + 2-Phenyl-1,3-propanediol monocarbamate <=> H+ + NADH + 3-Carbamoyl-2-phenylpropionaldehyde in the cytosol. 2-phenyl-1,3-propanediol monocarbamate:NAD+ oxidoreductase (EC 1.1.1.1), no gene assigned.
- NAD + 4-Hydroxy-5-phenyltetrahydro-1,3-oxazin-2-one <=> H+ + NADH + 5-Phenyl-1,3-oxazinane-2,4-dione in the cytosol. 4-hydroxy-5-phenyltetrahydro-1,3-oxazin-2-one:NAD+ oxidoreductase (EC 1.1.1.1), no gene assigned.
- NAD + trans-3-Chloro-2-propene-1-ol <=> H+ + NADH + 3-Chloroallyl aldehyde in the cytosol. trans-3-Chloro-2-propene-1-ol:NAD+ oxidoreductase (EC 1.1.1.1), no gene assigned.
- NAD + cis-3-Chloro-2-propene-1-ol <=> H+ + NADH + cis-3-Chloroallyl aldehyde in the cytosol. cis-3-Chloro-2-propene-1-ol:NAD+ oxidoreductase (EC 1.1.1.1), no gene assigned.
- NADP + (2R)-2,3-dihydroxy-3-methylbutanoate <=> H+ + NADPH + (2S)-2-hydroxy-2-methyl-3-oxobutanoate in the cytosol. (R)-2,3-Dihydroxy-3-methylbutanoate:NADP+ oxidoreductase (isomerizing) (EC 1.1.1.86, 1.1.1.89), encoded by NC_011144_1_856887_857903.
- TPP + (2S)-2-hydroxy-2-methyl-3-oxobutanoate <=> Pyruvate + 2-Hydroxyethyl-ThPP in the cytosol. (S)-2-Acetolactate pyruvate-lyase (carboxylating) (EC 2.2.1.6, 4.1.3.18), encoded by NC_011144_1_967268_965556.
- 2 Pyruvate + H+ => CO2 + ALCTT in the cytosol. pyruvate:pyruvate acetaldehydetransferase (decarboxylating) (EC 2.2.1.6, 4.1.3.18), encoded by NC_011144_1_967268_965556.
- ALCTT + TPP <=> Pyruvate + 2-Hydroxyethyl-ThPP in the cytosol. 2-Acetolactate pyruvate-lyase (carboxylating) (EC 2.2.1.6, 4.1.3.18), encoded by NC_011144_1_967268_965556.
- Pyruvate + H+ + TPP => CO2 + 2-Hydroxyethyl-ThPP in the cytosol. pyruvate:thiamin diphosphate acetaldehydetransferase (decarboxylating) (EC 2.2.1.6, 4.1.3.18), encoded by NC_011144_1_967268_965556.
- 2-Hydroxyethyl-ThPP + 2-Oxobutyrate <=> TPP + 2-Aceto-2-hydroxybutanoate in the cytosol. (S)-2-Aceto-2-hydroxybutanoate pyruvate-lyase (carboxylating) (EC 2.2.1.6, 4.1.3.18), encoded by NC_011144_1_967268_965556.
- 2-Aceto-2-hydroxybutanoate <=> (R)-3-Hydroxy-3-methyl-2-oxopentanoate in the cytosol. (S)-2-Aceto-2-hydroxybutanoate:NADP+ oxidoreductase (isomerizing) (EC 1.1.1.86, 1.1.1.89), encoded by NC_011144_1_856887_857903.
- NADP + 2,3-Dihydroxy-3-methylvalerate <=> H+ + NADPH + (R)-3-Hydroxy-3-methyl-2-oxopentanoate in the cytosol. (R)-2,3-Dihydroxy-3-methylpentanoate:NADP+ oxidoreductase (isomerizing) (EC 1.1.1.86, 1.1.1.89), encoded by NC_011144_1_856887_857903.
- H+ + NADPH + 2-Aceto-2-hydroxybutanoate <=> NADP + 2,3-Dihydroxy-3-methylvalerate in the cytosol. ketol-acid reductoisomerase (2-Acetolactate) (EC 1.1.1.86, 1.1.1.89), encoded by NC_011144_1_856887_857903.
- 2,3-Dihydroxy-3-methylvalerate => H2O + 3MOP in the cytosol. (R)-2,3-Dihydroxy-3-methylpentanoate hydro-lyase (EC 4.2.1.9), encoded by NC_011144_1_2209947_2208301 or NC_011144_1_2320836_2319124 or NC_011144_1_2824510_2822720 or NC_011144_1_3686846_3685047.
- H+ + 3MOP => CO2 + 2-Methylbutanal in the cytosol. (3S)-3-Methyl-2-oxopentanoate carboxy-lyase (EC 4.1.1.72), no gene assigned.
- 2,3-Dihydroxy-3-methylvalerate => H2O + (R)-2-Oxo-3-methylpentanoate in the cytosol. dihydroxy-acid dehydratase (2,3-dihydroxy-3-methylpentanoate) (EC 4.2.1.9), encoded by NC_011144_1_2209947_2208301 or NC_011144_1_2320836_2319124 or NC_011144_1_2824510_2822720 or NC_011144_1_3686846_3685047.
- Pyruvate + H+ + 2-Oxobutyrate => CO2 + 2-Aceto-2-hydroxybutanoate in the cytosol. pyruvate:2-oxobutanoate acetaldehydetransferase (decarboxylating) (EC 2.2.1.6, 4.1.3.18), encoded by NC_011144_1_967268_965556.
- 2 Pyruvate + H+ => CO2 + (2S)-2-hydroxy-2-methyl-3-oxobutanoate in the cytosol. pyruvate:pyruvate acetaldehydetransferase (decarboxylating) (EC 2.2.1.6, 4.1.3.18), encoded by NC_011144_1_967268_965556.
- (2S)-2-hydroxy-2-methyl-3-oxobutanoate <=> 2-Oxo-3-hydroxyisovalerate in the cytosol. (S)-2-Acetolactate methylmutase (EC 1.1.1.86, 1.1.1.89), encoded by NC_011144_1_856887_857903.
- NADP + 2,3-Dihydroxy-isovalerate <=> H+ + NADPH + 2-Oxo-3-hydroxyisovalerate in the cytosol. (R)-2,3-Dihydroxy-3-methylbutanoate:NADP+ oxidoreductase (isomerizing) (EC 1.1.1.86, 1.1.1.89), encoded by NC_011144_1_856887_857903.
- ALCTT + H+ + NADPH => NADP + 2,3-Dihydroxy-isovalerate in the cytosol. 2,3-Dihydroxy-3-methylbutanoate:NADP+ oxidoreductase (isomerizing) (EC 1.1.1.86, 1.1.1.89), encoded by NC_011144_1_856887_857903.
- 2,3-Dihydroxy-isovalerate => H2O + 3-Methyl-2-oxobutanoate in the cytosol. 2,3-Dihydroxy-3-methylbutanoate hydro-lyase (EC 4.2.1.9), encoded by NC_011144_1_2209947_2208301 or NC_011144_1_2320836_2319124 or NC_011144_1_2824510_2822720 or NC_011144_1_3686846_3685047.
- (2R)-2,3-dihydroxy-3-methylbutanoate => H2O + 3-Methyl-2-oxobutanoate in the cytosol. (R)-2,3-Dihydroxy-3-methylbutanoate hydro-lyase (EC 4.2.1.9), encoded by NC_011144_1_2209947_2208301 or NC_011144_1_2320836_2319124 or NC_011144_1_2824510_2822720 or NC_011144_1_3686846_3685047.

Genes: NC_011144_1_967268_965556, NC_011144_1_2209947_2208301, NC_011144_1_2320836_2319124, NC_011144_1_2824510_2822720, NC_011144_1_3686846_3685047, NC_011144_1_856887_857903

Subsystem: pyruvate fermentation to isobutanol (engineered)